Thiamine metabolism in Firmicutes bacterium CAG:65_45_313
Subsystem of 1897036.0 (lanl/friendlyNets), a genome-scale metabolic model of Firmicutes bacterium CAG:65_45_313. It holds 3 reactions and 3 genes.
The model file names no subsystems; reactions are grouped by the subsystem or pathway that their identifiers have in BiGG, VMH, KEGG or MetaCyc, so a group may be only a fragment of its pathway.

1. ATP:thiamine diphosphotransferase (rxn00440_c0), EC 2.7.6.2
   Thiamin + ATP → TPP + AMP + H+  (cytosol)
   Genes: OLA54775.1

2. 1-Deoxy-D-xylulose-5-phosphate pyruvate-lyase (carboxylating) (rxn03909_c0), EC 2.2.1.7
   Pyruvate + H+ + Glyceraldehyde3-phosphate → CO2 + 1-deoxy-D-xylulose5-phosphate  (cytosol)
   Genes: OLA55380.1

3. ATP:thiamin-phosphate phosphotransferase (rxn00438_c0), EC 2.7.4.16
   Thiamine phosphate + ATP + H+ → ADP + TPP  (cytosol)
   Genes: OLA56277.1

Genes: OLA54775.1, OLA55380.1, OLA56277.1